Organism: Bos taurus
Category: Metabolite Pathway / Metabolic
Propagated by homology from SMP0025914

Reactions among these elements:
1. PA(20:4(8Z,11Z,14Z,17Z)/16:0) + Water => DG(20:4(8Z,11Z,14Z,17Z)/16:0/0:0) + Phosphate; catalysed by Phosphatidate phosphatase
2. DG(20:4(8Z,11Z,14Z,17Z)/16:0/0:0) + Docosahexaenoyl-CoA => TG(20:4(8Z,11Z,14Z,17Z)/16:0/22:6(4Z,7Z,10Z,13Z,16Z,19Z)) + Coenzyme A; catalysed by Diacylglycerol O-acyltransferase
3. Dihydroxyacetone phosphate + NADH => Glycerol 3-phosphate + NAD; catalysed by Glycerol-3-phosphate dehydrogenase [NAD(+)], cytoplasmic (GPD1)
4. Eicosatetraenoyl-CoA + Glycerol 3-phosphate => Coenzyme A + LysoPA(20:4(8Z,11Z,14Z,17Z)/0:0); catalysed by Glycerol-3-phosphate acyltransferase (GNPAT)

Proteins:
Glycerol-3-phosphate dehydrogenase [NAD(+)], cytoplasmic (GPD1, Q5EA88)

Metabolites:
Coenzyme A; DG(20:4(8Z,11Z,14Z,17Z)/16:0/0:0); Dihydroxyacetone phosphate; Docosahexaenoyl-CoA; Eicosatetraenoyl-CoA; Glycerol 3-phosphate; Hydrogen Ion; LysoPA(20:4(8Z,11Z,14Z,17Z)/0:0); NAD; NADH; PA(20:4(8Z,11Z,14Z,17Z)/16:0); Phosphate; TG(20:4(8Z,11Z,14Z,17Z)/16:0/22:6(4Z,7Z,10Z,13Z,16Z,19Z)); Water

Summary:
A triglyceride (TG, triacylglycerol, TAG, or triacylglyceride) is an ester derived from glycerol and three fatty acids. Triglycerides are the main constituents of body fat in humans and other animals, as well as vegetable fat. They are also present in the blood to enable the bidirectional transference of adipose fat and blood glucose from the liver, and are a major component of human skin oils. (Wikipedia) De novo biosynthesis of triglycerides is also known as the phosphatidic acid pathway, and it is mainly associated with the liver and adipose tissue. All membrane-localized enzymes are coloured dark green in the image. First, dihydroxyacetone phosphate (or glycerone phosphate) from glycolysis is used by the cytosolic enzyme glycerol-3-phosphate dehydrogenase [NAD(+)] to synthesize sn-glycerol 3-phosphate. Second, the mitochondrial outer membrane enzyme glycerol-3-phosphate acyltransferase esterifies an acyl-group to the sn-1 position of sn-glycerol 3-phosphate to form 1-acyl-sn-glycerol 3-phosphate (lysophosphatidic acid or LPA). The next three steps are localized to the endoplasmic reticulum membrane. The enzyme 1-acyl-sn-glycerol-3-phosphate acyltransferase converts LPA into phosphatidic acid (1,2-diacyl-sn-glycerol 3-phosphate) by esterifying an acyl-group to the sn-2 position of the glycerol backbone. Next, magnesium-dependent phosphatidate phosphatase catalyzes the conversion of phosphatidic acid into diacylglycerol. Last, the enzyme diacylglycerol O-acyltransferase synthesizes triacylglycerol from diacylglycerol and a fatty acyl-CoA.

References:
PMID 16305752, PMID 16276094, PMID 11860120, PMID 19393038, PMID 11827942, PMID 12077321

Pathway: De Novo Triacylglycerol Biosynthesis TG(20:4(8Z,11Z,14Z,17Z)/16:0/22:6(4Z,7Z,10Z,13Z,16Z,19Z)) (SMP0158052)